# Cardiolipin Biosynthesis CL(a-13:0/a-21:0/i-14:0/a-21:0) (SMP0044759, PW045663)

Organism: Homo sapiens
Category: Disease

## Description
Cardiolipin (CL) is an important component of the inner mitochondrial membrane where it constitutes about 20% of the total lipid composition. It is essential for the optimal function of numerous enzymes that are involved in mitochondrial energy metabolism. (Wikipedia) Cardiolipin biosynthesis occurs mainly in the mitochondria, but there also exists an alternative synthesis route for CDP-diacylglycerol that takes place in the endoplasmic reticulum. This second route may supplement this pathway. All membrane-localized enzymes are coloured dark green in the image. First, dihydroxyacetone phosphate (or glycerone phosphate) from glycolysis is used by the cytosolic enzyme glycerol-3-phosphate dehydrogenase [NAD(+)] to synthesize sn-glycerol 3-phosphate. Second, the mitochondrial outer membrane enzyme glycerol-3-phosphate acyltransferase esterifies an acyl-group to the sn-1 position of sn-glycerol 3-phosphate to form 1-acyl-sn-glycerol 3-phosphate (lysophosphatidic acid or LPA). Third, the enzyme 1-acyl-sn-glycerol-3-phosphate acyltransferase converts LPA into phosphatidic acid (PA or 1,2-diacyl-sn-glycerol 3-phosphate) by esterifying an acyl-group to the sn-2 position of the glycerol backbone. PA is then transferred to the inner mitochondrial membrane to continue cardiolipin synthesis. Fourth, magnesium-dependent phosphatidate cytidylyltransferase catalyzes the conversion of PA into CDP-diacylglycerol. Fifth, CDP-diacylglycerol--glycerol-3-phosphate 3-phosphatidyltransferase synthesizes phosphatidylglycerophosphate (PGP). Sixth, phosphatidylglycerophosphatase and protein-tyrosine phosphatase dephosphorylates PGP to form phosphatidylglycerol (PG). Last, cardiolipin synthase catalyzes the synthesis of cardiolipin by transferring a phosphatidyl group from a second CDP-diacylglycerol to PG. It requires a divalent metal cation cofactor. Newly synthesized cardiolipins undergo remodeling, a process carried out by the enzyme tafazzin. A mutated tafazzin gene disrupts this post-synthetic remodeling and causes Barth syndrome (BTHS), an X-linked human disease (PMID: 16973164). BTHS patients seem to lack acyl specificity and consequently, many potential cardiolipin species can exist (PMID: 16226238).

## Reactions
1. NADH + Dihydroxyacetone phosphate + Hydrogen Ion => NAD + Glycerol 3-phosphate; enzyme: Glycerol-3-phosphate dehydrogenase [NAD(+)], cytoplasmic (GPD1)
2. Anteisotridecanoyl-CoA + Glycerol 3-phosphate => Coenzyme A + LPA(a-13:0/0:0); enzyme: Glycerol-3-phosphate acyltransferase 1, mitochondrial (GPAM)
3. Anteisoheneicosanoyl-CoA + LPA(a-13:0/0:0) => Coenzyme A + PA(a-13:0/a-21:0); enzyme: 1-acyl-sn-glycerol-3-phosphate acyltransferase epsilon (AGPAT5)
4. Cytidine triphosphate + PA(a-13:0/a-21:0) => CDP-DG(a-13:0/a-21:0) + Pyrophosphate; enzyme: Phosphatidate cytidylyltransferase 2 (CDS2); EC 2.7.7.41
5. CDP-DG(a-13:0/a-21:0) + Glycerol 3-phosphate => Cytidine monophosphate + PGP(a-13:0/a-21:0); enzyme: CDP-diacylglycerol--glycerol-3-phosphate 3-phosphatidyltransferase, mitochondrial (PGS1); EC 2.7.8.5
6. PGP(a-13:0/a-21:0) + Water => PG(a-13:0/a-21:0) + Phosphate; enzyme: Phosphatidylglycerophosphatase and protein-tyrosine phosphatase 1 (PTPMT1)
7. PG(a-13:0/a-21:0) + CDP-DG(i-14:0/a-21:0) => Cytidine monophosphate + CL(a-13:0/a-21:0/i-14:0/a-21:0); enzyme: Cardiolipin synthase (CRLS1)

## Linked pathways
Glycolysis via Dihydroxyacetone phosphate

## Proteins
Phosphatidate cytidylyltransferase 2 (CDS2, O95674); Cardiolipin synthase (CRLS1, Q9UJA2); CDP-diacylglycerol--glycerol-3-phosphate 3-phosphatidyltransferase, mitochondrial (PGS1, Q32NB8); Glycerol-3-phosphate acyltransferase 1, mitochondrial (GPAM, Q9HCL2); Glycerol-3-phosphate dehydrogenase [NAD(+)], cytoplasmic (GPD1, P21695); Phosphatidylglycerophosphatase and protein-tyrosine phosphatase 1 (PTPMT1, Q8WUK0); 1-acyl-sn-glycerol-3-phosphate acyltransferase epsilon (AGPAT5, Q9NUQ2)

## Metabolites
Anteisoheneicosanoyl-CoA; Anteisotridecanoyl-CoA; CDP-DG(a-13:0/a-21:0); CDP-DG(i-14:0/a-21:0); CL(a-13:0/a-21:0/i-14:0/a-21:0); Coenzyme A; Cytidine monophosphate; Cytidine triphosphate; Dihydroxyacetone phosphate; Glycerol 3-phosphate; Hydrogen Ion; LPA(a-13:0/0:0); NAD; NADH; PA(a-13:0/a-21:0); PG(a-13:0/a-21:0); PGP(a-13:0/a-21:0); Phosphate; Pyrophosphate; Water

## References
PMID 16678169, PMID 21173190, PMID 22409430, PMID 18238778, PMID 16460752, PMID 24549054, PMID 7772607, PMID 14702039, PMID 17974005